Transport, Inner Membrane in an organism or community that the file does not name (part 2 of 2)
Subsystem of E. coli iJR904 (bioasp/meneco-pp), a genome-scale metabolic model of an organism or community that the file does not name. It holds 187 reactions.
The model file names no subsystems; reactions are grouped by the subsystem or pathway that their identifiers have in BiGG, VMH, KEGG or MetaCyc, so a group may be only a fragment of its pathway.

reaction | equation | compartment | EC | gene rule | PMID
H2Otpp: H2O transport via diffusion (periplasm) | H2O [periplasm] <=> H2O [cytosol] | several | - | - | -
H2St1pp: H2s transport (periplasm) | Hydrogen sulfide [cytosol] => Hydrogen sulfide [periplasm] | several | - | - | -
HCINNMt2rpp: 3-hydroxycinnamic acid transport via proton symport, reversible (periplasm) | 3-hydroxycinnamic acid [periplasm] + H+ [periplasm] <=> H+ [cytosol] + 3-hydroxycinnamic acid [cytosol] | several | - | - | -
HEXt2rpp: Hexanoate transport via proton symport, reversible (periplasm) | H+ [periplasm] + Hexanoate (n-C6:0) [periplasm] <=> Hexanoate (n-C6:0) [cytosol] + H+ [cytosol] | several | - | - | -
HISabcpp: L-histidine transport via ABC system (periplasm) | ATP C10H12N5O13P3 [cytosol] + H2O [cytosol] + his-L [periplasm] => ADP C10H12N5O10P2 [cytosol] + H+ [cytosol] + his-L [cytosol] + Phosphate [cytosol] | several | 3.6.3.21 | - | -
HYXNtpp: Hypoxanthine transport (periplasm) | Hypoxanthine [periplasm] <=> Hypoxanthine [cytosol] | several | - | - | -
IDONt2rpp: L-idonate transport via proton symport, reversible (periplasm) | H+ [periplasm] + idon-L [periplasm] <=> idon-L [cytosol] + H+ [cytosol] | several | 3.6.3 | - | -
ILEt2rpp: L-isoleucine reversible transport via proton symport (periplasm) | H+ [periplasm] + ile-L [periplasm] <=> H+ [cytosol] + ile-L [cytosol] | several | - | - | -
INDOLEt2rpp: Indole transport via proton symport, reversible (periplasm) | H+ [periplasm] + Indole [periplasm] <=> Indole [cytosol] + H+ [cytosol] | several | - | - | -
INOSTt4pp: Na+/myo-inositol symporter (periplasm) | Myo-Inositol [periplasm] + Sodium [periplasm] => Sodium [cytosol] + Myo-Inositol [cytosol] | several | - | - | -
INSt2pp: Inosine transport in via proton symport (periplasm) | H+ [periplasm] + Inosine [periplasm] => H+ [cytosol] + Inosine [cytosol] | several | - | - | -
LALADGLUtpp: L-alanyl-D-glutamate transport in via proton symport (periplasm) | L-alanine-D-glutamate [periplasm] + H+ [periplasm] => H+ [cytosol] + L-alanine-D-glutamate [cytosol] | several | - | - | -
LEUt2rpp: L-leucine reversible transport via proton symport (periplasm) | H+ [periplasm] + leu-L [periplasm] <=> leu-L [cytosol] + H+ [cytosol] | several | - | - | -
LYSt3pp: L-lysine transport out via proton antiport (cytoplasm to periplasm) | lys-L [cytosol] + H+ [periplasm] => H+ [cytosol] + lys-L [periplasm] | several | - | - | -
MALTHXabcpp: Maltohexaose transport via ABC system (periplasm) | ATP C10H12N5O13P3 [cytosol] + H2O [cytosol] + Maltohexaose [periplasm] => Maltohexaose [cytosol] + ADP C10H12N5O10P2 [cytosol] + H+ [cytosol] + Phosphate [cytosol] | several | - | - | -
MALTptspp: Maltose transport via PEP:Pyr PTS (periplasm) | Phosphoenolpyruvate [cytosol] + Maltose C12H22O11 [periplasm] => Pyruvate [cytosol] + Maltose 6'-phosphate [cytosol] | several | - | - | -
MALt2_2pp: Malate transport via proton symport (2 H) (periplasm) | 2 H+ [periplasm] + mal-L [periplasm] => 2 H+ [cytosol] + mal-L [cytosol] | several | - | - | -
MALt2_3pp: Malate transport via proton symport (3 H) (periplasm) | 3 H+ [periplasm] + mal-L [periplasm] => 3 H+ [cytosol] + mal-L [cytosol] | several | - | - | -
MAN6Pt6_2pp: Mannose-6-phosphate transport via phosphate antiport (periplasm) | 2 Phosphate [cytosol] + D-Mannose 6-phosphate [periplasm] => D-Mannose 6-phosphate [cytosol] + 2 Phosphate [periplasm] | several | - | - | -
MANGLYCptspp: 2-O-alpha-mannosyl-D-glycerate transport via PEP:Pyr PTS (periplasm) | Phosphoenolpyruvate [cytosol] + 2(alpha-D-Mannosyl)-D-glycerate [periplasm] => Pyruvate [cytosol] + 2(alpha-D-Mannosyl-6-phosphate)-D-glycerate [cytosol] | several | - | - | -
MANptspp: D-mannose transport via PEP:Pyr PTS (periplasm) | Phosphoenolpyruvate [cytosol] + D-Mannose [periplasm] => Pyruvate [cytosol] + D-Mannose 6-phosphate [cytosol] | several | - | - | -
MEOHtrpp: Methanol reversible transport via diffusion (periplasm) | Methanol [periplasm] <=> Methanol [cytosol] | several | - | - | -
METDabcpp: D-methionine transport via ABC system (periplasm) | ATP C10H12N5O13P3 [cytosol] + H2O [cytosol] + met-D [periplasm] => ADP C10H12N5O10P2 [cytosol] + H+ [cytosol] + Phosphate [cytosol] + met-D [cytosol] | several | - | - | -
METSOX1abcpp: L-methionine S-oxide transport via ABC system (periplasm) | ATP C10H12N5O13P3 [cytosol] + H2O [cytosol] + metsox-S-L [periplasm] => ADP C10H12N5O10P2 [cytosol] + H+ [cytosol] + metsox-S-L [cytosol] + Phosphate [cytosol] | several | - | - | -
METSOX2abcpp: L-methionine R-oxide transport via ABC system (periplasm) | ATP C10H12N5O13P3 [cytosol] + H2O [cytosol] + metsox-R-L [periplasm] => metsox-R-L [cytosol] + ADP C10H12N5O10P2 [cytosol] + H+ [cytosol] + Phosphate [cytosol] | several | - | - | -
MMETt2pp: S-methylmethionine permease (periplasm) | H+ [periplasm] + S-Methyl-L-methionine [periplasm] => H+ [cytosol] + S-Methyl-L-methionine [cytosol] | several | - | - | -
MNLptspp: Mannitol transport via PEP:Pyr PTS (periplasm) | Phosphoenolpyruvate [cytosol] + D-Mannitol [periplasm] => Pyruvate [cytosol] + D-Mannitol 1-phosphate [cytosol] | several | - | - | -
MSO3abcpp: Methanesulfonate transport via ABC system (periplasm) | ATP C10H12N5O13P3 [cytosol] + H2O [cytosol] + Methanesulfonate [periplasm] => Methanesulfonate [cytosol] + ADP C10H12N5O10P2 [cytosol] + H+ [cytosol] + Phosphate [cytosol] | several | - | - | -
NACtpp: Nicotinic acid uptake (periplasm) | Nicotinate [periplasm] => Nicotinate [cytosol] | several | - | - | -
NMNPtpp: NMN permease (periplasm) | NMN C11H14N2O8P [periplasm] => NMN C11H14N2O8P [cytosol] | several | - | - | -
OROTt2_2pp: Orotate transport via proton symport (2 H) (periplasm) | 2 H+ [periplasm] + Orotate C5H3N2O4 [periplasm] => 2 H+ [cytosol] + Orotate C5H3N2O4 [cytosol] | several | - | - | -
PA140abcpp: Phosphatidate transport via ABC system (n-C14:0, periplasm) | ATP C10H12N5O13P3 [cytosol] + H2O [cytosol] + 1,2-ditetradecanoyl-sn-glycerol 3-phosphate [cytosol] => 1,2-ditetradecanoyl-sn-glycerol 3-phosphate [periplasm] + ADP C10H12N5O10P2 [cytosol] + H+ [cytosol] + Phosphate [cytosol] | several | - | - | -
PA141abcpp: Phosphatidate transport via ABC system (n-C14:1, periplasm) | ATP C10H12N5O13P3 [cytosol] + H2O [cytosol] + 1,2-ditetradec-7-enoyl-sn-glycerol 3-phosphate [cytosol] => ADP C10H12N5O10P2 [cytosol] + H+ [cytosol] + 1,2-ditetradec-7-enoyl-sn-glycerol 3-phosphate [periplasm] + Phosphate [cytosol] | several | - | - | -
PA180abcpp: Phosphatidate transport via ABC system (n-C18:0, periplasm) | ATP C10H12N5O13P3 [cytosol] + H2O [cytosol] + 1,2-dioctadecanoyl-sn-glycerol 3-phosphate [cytosol] => ADP C10H12N5O10P2 [cytosol] + H+ [cytosol] + 1,2-dioctadecanoyl-sn-glycerol 3-phosphate [periplasm] + Phosphate [cytosol] | several | - | - | -
PACALDt2rpp: Phenylacetaldehyde reversible transport via proton symport (periplasm) | H+ [periplasm] + Phenylacetaldehyde [periplasm] <=> H+ [cytosol] + Phenylacetaldehyde [cytosol] | several | - | - | -
PE120abcpp: Phosphatidylethanolamine transport via ABC system (n-C12:0, periplasm) | ATP C10H12N5O13P3 [cytosol] + H2O [cytosol] + Phosphatidylethanolamine (didodecanoyl, n-C12:0) [cytosol] => ADP C10H12N5O10P2 [cytosol] + H+ [cytosol] + Phosphate [cytosol] + Phosphatidylethanolamine (didodecanoyl, n-C12:0) [periplasm] | several | - | - | -
PE140abcpp: Phosphatidylethanolamine transport via ABC system (n-C14:0, periplasm) | ATP C10H12N5O13P3 [cytosol] + H2O [cytosol] + Phosphatidylethanolamine (ditetradecanoyl, n-C14:0) [cytosol] => ADP C10H12N5O10P2 [cytosol] + H+ [cytosol] + Phosphatidylethanolamine (ditetradecanoyl, n-C14:0) [periplasm] + Phosphate [cytosol] | several | - | - | -
PE141abcpp: Phosphatidylethanolamine transport via ABC system (n-C14:1, periplasm) | ATP C10H12N5O13P3 [cytosol] + H2O [cytosol] + Phosphatidylethanolamine (ditetradec-7-enoyl, n-C14:1) [cytosol] => ADP C10H12N5O10P2 [cytosol] + H+ [cytosol] + Phosphate [cytosol] + Phosphatidylethanolamine (ditetradec-7-enoyl, n-C14:1) [periplasm] | several | - | - | -
PE161abcpp: Phosphatidylethanolamine transport via ABC system (n-C16:1, periplasm) | ATP C10H12N5O13P3 [cytosol] + H2O [cytosol] + Phosphatidylethanolamine (dihexadec-9enoyl, n-C16:1) [cytosol] => ADP C10H12N5O10P2 [cytosol] + H+ [cytosol] + Phosphatidylethanolamine (dihexadec-9enoyl, n-C16:1) [periplasm] + Phosphate [cytosol] | several | - | - | -
PG140abcpp: Phosphatidylglycerol transport via ABC system (n-C14:0, periplasm) | ATP C10H12N5O13P3 [cytosol] + H2O [cytosol] + Phosphatidylglycerol (ditetradecanoyl, n-C14:0) [cytosol] => Phosphatidylglycerol (ditetradecanoyl, n-C14:0) [periplasm] + ADP C10H12N5O10P2 [cytosol] + H+ [cytosol] + Phosphate [cytosol] | several | - | - | -
PG160abcpp: Phosphatidylglycerol transport via ABC system (n-C16:0, periplasm) | ATP C10H12N5O13P3 [cytosol] + H2O [cytosol] + Phosphatidylglycerol (dihexadecanoyl, n-C16:0) [cytosol] => ADP C10H12N5O10P2 [cytosol] + H+ [cytosol] + Phosphate [cytosol] + Phosphatidylglycerol (dihexadecanoyl, n-C16:0) [periplasm] | several | - | - | -
PG161abcpp: Phosphatidylglycerol transport via ABC system (n-C16:1, periplasm) | ATP C10H12N5O13P3 [cytosol] + H2O [cytosol] + Phosphatidylglycerol (dihexadec-9-enoyl, n-C16:1) [cytosol] => Phosphatidylglycerol (dihexadec-9-enoyl, n-C16:1) [periplasm] + ADP C10H12N5O10P2 [cytosol] + H+ [cytosol] + Phosphate [cytosol] | several | - | - | -
PGP120abcpp: Phosphatidylglycerophosphate transport via ABC system (n-C12:0, periplasm) | ATP C10H12N5O13P3 [cytosol] + H2O [cytosol] + Phosphatidylglycerophosphate (didodecanoyl, n-C12:0) [cytosol] => Phosphatidylglycerophosphate (didodecanoyl, n-C12:0) [periplasm] + ADP C10H12N5O10P2 [cytosol] + H+ [cytosol] + Phosphate [cytosol] | several | - | - | -
PGP140abcpp: Phosphatidylglycerophosphate transport via ABC system (n-C14:0, periplasm) | ATP C10H12N5O13P3 [cytosol] + H2O [cytosol] + Phosphatidylglycerophosphate (ditetradecanoyl, n-C14:0) [cytosol] => ADP C10H12N5O10P2 [cytosol] + H+ [cytosol] + Phosphatidylglycerophosphate (ditetradecanoyl, n-C14:0) [periplasm] + Phosphate [cytosol] | several | - | - | -
PGP141abcpp: Phosphatidylglycerophosphate transport via ABC system (n-C14:1, periplasm) | ATP C10H12N5O13P3 [cytosol] + H2O [cytosol] + Phosphatidylglycerophosphate (ditetradec-7-enoyl, n-C14:1) [cytosol] => Phosphatidylglycerophosphate (ditetradec-7-enoyl, n-C14:1) [periplasm] + ADP C10H12N5O10P2 [cytosol] + H+ [cytosol] + Phosphate [cytosol] | several | - | - | -
PGP160abcpp: Phosphatidylglycerophosphate transport via ABC system (n-C16:0, periplasm) | ATP C10H12N5O13P3 [cytosol] + H2O [cytosol] + Phosphatidylglycerophosphate (dihexadecanoyl, n-C16:0) [cytosol] => ADP C10H12N5O10P2 [cytosol] + Phosphatidylglycerophosphate (dihexadecanoyl, n-C16:0) [periplasm] + H+ [cytosol] + Phosphate [cytosol] | several | - | - | -
PGP161abcpp: Phosphatidylglycerophosphate transport via ABC system (n-C16:1, periplasm) | ATP C10H12N5O13P3 [cytosol] + H2O [cytosol] + Phosphatidylglycerophosphate (dihexadec-9-enoyl, n-C16:1) [cytosol] => ADP C10H12N5O10P2 [cytosol] + H+ [cytosol] + Phosphatidylglycerophosphate (dihexadec-9-enoyl, n-C16:1) [periplasm] + Phosphate [cytosol] | several | - | - | -
PGP180abcpp: Phosphatidylglycerophosphate transport via ABC system (n-C18:0, periplasm) | ATP C10H12N5O13P3 [cytosol] + H2O [cytosol] + Phosphatidylglycerophosphate (dioctadecanoyl, n-C18:0) [cytosol] => ADP C10H12N5O10P2 [cytosol] + Phosphatidylglycerophosphate (dioctadecanoyl, n-C18:0) [periplasm] + H+ [cytosol] + Phosphate [cytosol] | several | - | - | -
PHEMEabcpp: Protoheme transport via ABC system (periplasm) | ATP C10H12N5O13P3 [cytosol] + H2O [cytosol] + Protoheme C34H30FeN4O4 [cytosol] => ADP C10H12N5O10P2 [cytosol] + H+ [cytosol] + Protoheme C34H30FeN4O4 [periplasm] + Phosphate [cytosol] | several | 3.6.3.41 | - | -
PNTOt4pp: Pantothenate sodium symporter (periplasm) | Sodium [periplasm] + (R)-Pantothenate [periplasm] => Sodium [cytosol] + (R)-Pantothenate [cytosol] | several | - | - | -
PPALtpp: Propanal transport via channel (periplasm) | Propanal [cytosol] <=> Propanal [periplasm] | several | - | - | -
PPAt4pp: Na+/Propionate symporter (periplasm) | Sodium [periplasm] + Propionate (n-C3:0) [periplasm] => Sodium [cytosol] + Propionate (n-C3:0) [cytosol] | several | - | - | -
PPPNt2rpp: 3-phenylpropionate transport via proton symport, reversible (periplasm) | H+ [periplasm] + Phenylpropanoate [periplasm] <=> H+ [cytosol] + Phenylpropanoate [cytosol] | several | - | - | -
PROGLYabcpp: L-Prolinylglycine (Pro-Gly) transport via ABC system (periplasm) | ATP C10H12N5O13P3 [cytosol] + H2O [cytosol] + L-Prolinylglycine [periplasm] => ADP C10H12N5O10P2 [cytosol] + H+ [cytosol] + Phosphate [cytosol] + L-Prolinylglycine [cytosol] | several | - | - | -
PROabcpp: L-proline transport via ABC system (periplasm) | ATP C10H12N5O13P3 [cytosol] + H2O [cytosol] + pro-L [periplasm] => ADP C10H12N5O10P2 [cytosol] + pro-L [cytosol] + H+ [cytosol] + Phosphate [cytosol] | several | - | - | -
PROt4pp: Na+/Proline-L symporter (periplasm) | Sodium [periplasm] + pro-L [periplasm] => pro-L [cytosol] + Sodium [cytosol] | several | - | - | -
PTRCORNt7pp: Putrescine/ornithine antiporter (periplasm) | Ornithine [cytosol] + Putrescine [periplasm] <=> Putrescine [cytosol] + Ornithine [periplasm] | several | - | - | -
PTRCabcpp: Putrescine transport via ABC system (periplasm) | ATP C10H12N5O13P3 [cytosol] + H2O [cytosol] + Putrescine [periplasm] => Putrescine [cytosol] + ADP C10H12N5O10P2 [cytosol] + H+ [cytosol] + Phosphate [cytosol] | several | 3.6.3.31 | - | -
PYDXtpp: Pyridoxal import | Pyridoxal [periplasm] => Pyridoxal [cytosol] | several | - | - | -
QUIN2tpp: Quinate transport (periplasm) | Quinate [periplasm] <=> Quinate [cytosol] | several | - | - | -
RIBabcpp: D-ribose transport via ABC system (periplasm) | ATP C10H12N5O13P3 [cytosol] + H2O [cytosol] + rib-D [periplasm] => ADP C10H12N5O10P2 [cytosol] + H+ [cytosol] + rib-D [cytosol] + Phosphate [cytosol] | several | 3.6.3.17 | - | -
RMNtpp: L-rhamnose transport via proton symport (periplasm) | H+ [periplasm] + L-Rhamnose [periplasm] => H+ [cytosol] + L-Rhamnose [cytosol] | several | - | - | -
SERt2rpp: L-serine reversible transport via proton symport (periplasm) | H+ [periplasm] + ser-L [periplasm] <=> H+ [cytosol] + ser-L [cytosol] | several | - | - | -
SERt4pp: L-serine via sodium symport (periplasm) | Sodium [periplasm] + ser-L [periplasm] => Sodium [cytosol] + ser-L [cytosol] | several | - | - | -
SKMt2pp: Shikimate transport in via proton symport (periplasm) | H+ [periplasm] + Shikimate [periplasm] => Shikimate [cytosol] + H+ [cytosol] | several | - | - | -
SPMDabcpp: Spermidine transport via ABC system (periplasm) | ATP C10H12N5O13P3 [cytosol] + H2O [cytosol] + Spermidine [periplasm] => ADP C10H12N5O10P2 [cytosol] + H+ [cytosol] + Spermidine [cytosol] + Phosphate [cytosol] | several | 3.6.3.31 | - | -
SULFACabcpp: Sulfoacetate transport via ABC system (periplasm) | ATP C10H12N5O13P3 [cytosol] + H2O [cytosol] + Sulfoacetate [periplasm] => ADP C10H12N5O10P2 [cytosol] + H+ [cytosol] + Phosphate [cytosol] + Sulfoacetate [cytosol] | several | - | - | -
TAURabcpp: Taurine transport via ABC system (periplasm) | ATP C10H12N5O13P3 [cytosol] + H2O [cytosol] + Taurine C2H7NO3S [periplasm] => ADP C10H12N5O10P2 [cytosol] + H+ [cytosol] + Taurine C2H7NO3S [cytosol] + Phosphate [cytosol] | several | 3.6.3.36 | - | -
TDSR1: Thiol:disulfide reductase (DsbC) | Fused thiol:disulfide interchange protein (reduced) [cytosol] + Protein disulfide isomerase II (oxidized) [periplasm] => Protein disulfide isomerase II (reduced) [periplasm] + Fused thiol:disulfide interchange protein (oxidized) [cytosol] | several | - | - | -
THMabcpp: Thiamine transport via ABC system (periplasm) | ATP C10H12N5O13P3 [cytosol] + H2O [cytosol] + Thiamin [periplasm] => ADP C10H12N5O10P2 [cytosol] + H+ [cytosol] + Thiamin [cytosol] + Phosphate [cytosol] | several | - | - | -
TYRt2rpp: L-tyrosine reversible transport via proton symport (periplasm) | H+ [periplasm] + tyr-L [periplasm] <=> tyr-L [cytosol] + H+ [cytosol] | several | - | - | -
URAt2pp: Uracil transport in via proton symport (periplasm) | H+ [periplasm] + Uracil [periplasm] => H+ [cytosol] + Uracil [cytosol] | several | - | - | -
UREAtpp: Urea transport via facilitate diffusion (periplasm) | Urea CH4N2O [periplasm] <=> Urea CH4N2O [cytosol] | several | - | - | -
URIt2pp: Uridine transport in via proton symport (periplasm) | H+ [periplasm] + Uridine [periplasm] => H+ [cytosol] + Uridine [cytosol] | several | - | - | -
VALabcpp: L-valine transport via ABC system (periplasm) | ATP C10H12N5O13P3 [cytosol] + H2O [cytosol] + val-L [periplasm] => ADP C10H12N5O10P2 [cytosol] + H+ [cytosol] + val-L [cytosol] + Phosphate [cytosol] | several | - | - | -
VALt2rpp: L-valine reversible transport via proton symport (periplasm) | H+ [periplasm] + val-L [periplasm] <=> H+ [cytosol] + val-L [cytosol] | several | - | - | -
XANt2pp: Xanthine transport in via proton symport (periplasm) | H+ [periplasm] + Xanthine [periplasm] => H+ [cytosol] + Xanthine [cytosol] | several | - | - | -
XANtpp: Xanthine reversible transport (periplasm) | Xanthine [periplasm] <=> Xanthine [cytosol] | several | - | - | -
XYLUt2pp: L-xylulose transport in via proton symport (periplasm) | H+ [periplasm] + xylu-L [periplasm] => H+ [cytosol] + xylu-L [cytosol] | several | - | - | -
XYLabcpp: D-xylose transport via ABC system (periplasm) | ATP C10H12N5O13P3 [cytosol] + H2O [cytosol] + xyl-D [periplasm] => ADP C10H12N5O10P2 [cytosol] + H+ [cytosol] + xyl-D [cytosol] + Phosphate [cytosol] | several | - | - | -
XYLt2pp: D-xylose transport in via proton symport (periplasm) | H+ [periplasm] + xyl-D [periplasm] => H+ [cytosol] + xyl-D [cytosol] | several | - | - | -
ARGAGMt7pp: Arginine/agmatine antiport (periplasm) | Agmatine [cytosol] + arg-L [periplasm] <=> Agmatine [periplasm] + arg-L [cytosol] | several | - | - | -
ARGt3pp: L-arginine transport out via proton antiport (cytoplasm to periplasm) | arg-L [cytosol] + H+ [periplasm] => H+ [cytosol] + arg-L [periplasm] | several | - | - | -
LCTSt3ipp: Lactose transport via proton aniport (periplasm) | Lactose C12H22O11 [cytosol] + H+ [periplasm] => H+ [cytosol] + Lactose C12H22O11 [periplasm] | several | - | - | -
LCTStpp: Lactose transport via proton symport (periplasm) | H+ [periplasm] + Lactose C12H22O11 [periplasm] <=> H+ [cytosol] + Lactose C12H22O11 [cytosol] | several | - | - | -
MELIBt2pp: Melibiose transport in via symport (periplasm) | H+ [periplasm] + Melibiose C12H22O11 [periplasm] => H+ [cytosol] + Melibiose C12H22O11 [cytosol] | several | - | - | -
MELIBt3ipp: Melibiose transport in via antiport (periplasm) | Melibiose C12H22O11 [cytosol] + H+ [periplasm] => H+ [cytosol] + Melibiose C12H22O11 [periplasm] | several | - | - | -
THRabcpp: L-threonine transport via ABC system (periplasm) | ATP C10H12N5O13P3 [cytosol] + H2O [cytosol] + thr-L [periplasm] => ADP C10H12N5O10P2 [cytosol] + thr-L [cytosol] + H+ [cytosol] + Phosphate [cytosol] | several | - | - | -
THRt2pp: L-threonine efflux transport via proton antiport (periplasm) | thr-L [cytosol] + H+ [periplasm] => H+ [cytosol] + thr-L [periplasm] | several | - | - | -
THRt4pp: L-threonine  via sodium symport (periplasm) | Sodium [periplasm] + thr-L [periplasm] => thr-L [cytosol] + Sodium [cytosol] | several | - | - | -